Pyrimidine catabolism in Acinetobacter haemolyticus NIPH 261
Subsystem of AGORA 1.03 Acinetobacter haemolyticus NIPH 261, a genome-scale metabolic model of Acinetobacter haemolyticus NIPH 261. It holds 11 reactions and 8 genes.

1. Dihydropyrimidinase (5, 6-Dihydrouracil), EC 3.5.2.2
   5,6-dihydrouracil + H2O -> N-carbamoyl-beta-alaninate + H+  (cytosol)
   Genes: g.31235.CDS.865 or g.31235.CDS.470

2. Dihydropyrimidinase (Dihydrothymine), EC 3.5.2.2
   5,6-dihydrothymine + H2O -> 3-Ureidoisobutyrate + H+  (cytosol)
   Genes: g.31235.CDS.865 or g.31235.CDS.470

3. DUTP Diphosphatase, EC 3.6.1.-, 3.6.1.23, 3.6.1.9
   dUTP + H2O -> dUMP + H+ + Diphosphate  (cytosol)
   Genes: g.31235.CDS.2221 or g.31235.CDS.2006

4. 5-Nucleotidase (dUMP), EC 3.1.3.5, 3.1.3.89
   dUMP + H2O -> Deoxyuridine + phosphate  (cytosol)
   Genes: g.31235.CDS.377 or g.31235.CDS.1937

5. 5-Nucleotidase (dCMP), EC 3.1.3.5, 3.1.3.89
   dCMP + H2O -> Deoxycytidine + phosphate  (cytosol)
   Genes: g.31235.CDS.377

6. Deoxycytidine Deaminase, EC 3.5.4.5
   Deoxycytidine + H2O + H+ -> Deoxyuridine + Ammonium  (cytosol)
   Genes: g.31235.CDS.2499

7. 5-Nucleotidase (CMP), EC 3.1.3.5, 3.1.3.91
   CMP + H2O -> Cytidine + phosphate  (cytosol)
   Genes: g.31235.CDS.377

8. Cytidine Deaminase, EC 3.5.4.5
   Cytidine + H2O + H+ -> Ammonium + Uridine  (cytosol)
   Genes: g.31235.CDS.2499

9. 5-Nucleotidase (dTMP), EC 3.1.3.35, 3.1.3.5, 3.1.3.89
   dTMP + H2O -> phosphate + Thymidine  (cytosol)
   Genes: g.31235.CDS.377

10. P1,P4-Bis(5-nucleosyl)-tetraphosphate nucleotidohydrolase
   H2O + P1,P4-Bis(5-uridyl) tetraphosphate; UppppU <-> 2 H+ + UMP + UTP  (cytosol)
   Genes: g.31235.CDS.2210

11. 5-Nucleotidase (UMP), EC 3.1.3.5
   H2O + UMP -> phosphate + Uridine  (cytosol)
   Genes: g.31235.CDS.377

Genes: g.31235.CDS.2499, g.31235.CDS.865, g.31235.CDS.470, g.31235.CDS.2221, g.31235.CDS.2006, g.31235.CDS.377, g.31235.CDS.1937, g.31235.CDS.2210